Histidine metabolism in Levilactobacillus brevis
Subsystem of Lactobacillus brevis strain NPS-QW-145 (Tjmoutinho/Lactobacillus), a genome-scale metabolic model of Levilactobacillus brevis. It holds 4 reactions and 4 genes.
The model file names no subsystems; reactions are grouped by the subsystem or pathway that their identifiers have in BiGG, VMH, KEGG or MetaCyc, so a group may be only a fragment of its pathway.

1. beta-Alanyl-N(pai)-methyl-L-histidine hydrolase, EC 3.4.13.20, 3.4.13.5
   H2O + Anserine <-> beta-Alanine + 1-Methylhistidine  (cytosol)
   Genes: 1580__SBML_DOTBSBML_DOT__peg_._1173

2. N-Formyl-L-aspartate amidohydrolase, EC 3.5.1.15, 3.5.1.8
   H2O + N-Formyl-L-aspartate <-> L-Aspartate + Formate  (cytosol)
   Genes: 1580__SBML_DOTBSBML_DOT__peg_._545

3. Imidazole acetaldehyde:NAD+ oxidoreductase, EC 1.2.1.3
   H2O + NAD + Imidazole acetaldehyde -> NADH + 2 H+ + 4-Imidazoleacetate  (cytosol)
   Genes: 1580__SBML_DOTBSBML_DOT__peg_._385

4. 5-Formiminotetrahydrofolate:L-glutamate N-formiminotransferase, EC 2.1.2.5
   L-Glutamate + 5-Formiminotetrahydrofolate <-> Tetrahydrofolate + N-Formimino-L-glutamate  (cytosol)
   Genes: 1580__SBML_DOTBSBML_DOT__peg_._1317